EMBL GEMs Prevotella timonensis 4401737 DSM 22865 JCM 15640: Arginine and proline metabolism
Organism: Prevotella timonensis 4401737 DSM 22865 JCM 15640
3 reactions and 5 genes.
The model file names no subsystems; reactions are grouped by the subsystem or pathway that their identifiers have in BiGG, VMH, KEGG or MetaCyc, so a group may be only a fragment of its pathway.

- H2O + L-Prolinylglycine => Glycine + L-Proline in the cytosol. Aminopeptidase (pro-gly), encoded by BN35_RS01640 [WP_025071746_1] or BN35_RS09955 [WP_025072761_1].
- L-Arginine + H+ => Agmatine + CO2 in the cytosol. Arginine decarboxylase (EC 4.1.1.19), encoded by speA [WP_025072027_1].
- 2 ATP + L-Glutamine + H2O + Bicarbonate => 2 ADP + Carbamoyl phosphate + L-Glutamate + 2 H+ + Phosphate in the cytosol. Carbamoyl-phosphate synthase (glutamine-hydrolysing) (EC 6.3.5.5), encoded by carB [WP_025072259_1] or (carA [WP_025072258_1] and carB [WP_025072259_1]).